# Arginine and proline metabolism - Vibrio sp. HB236076
KEGG pathway vih00330
Organism: Vibrio sp. HB236076 (Prokaryotes > Bacteria > other Gammaproteobacteria > Vibrio)
Derived from the reference map by orthology, which does not show that the pathway is active here.
Only part of this genome's gene assignments is listed here.
Class: Metabolism > Amino acid metabolism

Proline degradation, proline => glutamate (module M00970, complete in this genome)
1. L-Proline => (S)-1-Pyrroline-5-carboxylate. L-Proline + Quinone <=> (S)-1-Pyrroline-5-carboxylate + Hydroquinone (R01253, EC 1.5.5.2). Catalysed by RHH-type transcriptional regulator, proline utilization regulon repressor / proline dehydrogenase / delta 1-pyrroline-5-carboxylate dehydrogenase: putA (AB0763_14795).
2. (S)-1-Pyrroline-5-carboxylate <=> L-Glutamate 5-semialdehyde. L-Glutamate 5-semialdehyde <=> (S)-1-Pyrroline-5-carboxylate + H2O (R03314). Non-enzymatic.
3. L-Glutamate 5-semialdehyde => L-Glutamate. L-Glutamate 5-semialdehyde + NADP+ + H2O <=> L-Glutamate + NADPH + H+ (R13148, EC 1.2.1.88). Catalysed by RHH-type transcriptional regulator, proline utilization regulon repressor / proline dehydrogenase / delta 1-pyrroline-5-carboxylate dehydrogenase: putA.

Arginine succinyltransferase pathway, arginine => glutamate (module M00879, partly present)
1. L-Arginine => N2-Succinyl-L-arginine. Succinyl-CoA + L-Arginine <=> CoA + N2-Succinyl-L-arginine (R00832, EC 2.3.1.109). Catalysed by arginine N-succinyltransferase: AB0763_15200.
2. N2-Succinyl-L-arginine => N2-Succinyl-L-ornithine. N2-Succinyl-L-arginine + 2 H2O <=> N2-Succinyl-L-ornithine + CO2 + 2 Ammonia (R04189, EC 3.5.3.23). Catalysed by succinylarginine dihydrolase: astB (AB0763_15215).
3. N2-Succinyl-L-ornithine => N-Succinyl-L-glutamate 5-semialdehyde. Reaction R04217.
4. N-Succinyl-L-glutamate 5-semialdehyde => N-Succinyl-L-glutamate. N-Succinyl-L-glutamate 5-semialdehyde + NAD+ + H2O <=> N-Succinyl-L-glutamate + NADH + H+ (R05049, EC 1.2.1.71). Catalysed by succinylglutamic semialdehyde dehydrogenase: astD (AB0763_15210).
5. N-Succinyl-L-glutamate => L-Glutamate. Reaction R00411.

Polyamine biosynthesis, arginine => agmatine => putrescine => spermidine (module M00133, partly present)
1. L-Arginine => Agmatine. L-Arginine <=> Agmatine + CO2 (R00566, EC 4.1.1.19). Catalysed by arginine decarboxylase: speA (AB0763_13385).
2. Agmatine => Putrescine. Agmatine + H2O <=> Putrescine + Urea (R01157, EC 3.5.3.11). Catalysed by agmatinase: speB (AB0763_13380).
3. New starting compound: S-Adenosyl-L-methionine => S-Adenosylmethioninamine. Reaction R00178.
4. S-Adenosylmethioninamine + Putrescine => Spermidine. Reaction R01920.

Further reactions
  L-Glutamate => L-Glutamyl 5-phosphate. ATP + L-Glutamate <=> ADP + L-Glutamyl 5-phosphate (R00239, EC 2.7.2.11). Catalysed by glutamate 5-kinase: proB (AB0763_10220).
  Carboxyspermidine => Spermidine. Carboxyspermidine <=> Spermidine + CO2 (R09081, EC 4.1.1.96). Catalysed by carboxynorspermidine decarboxylase: nspC (AB0763_07540).
  Creatinine => N-Methylhydantoin. Creatinine + H2O <=> N-Methylhydantoin + Ammonia (R02922, EC 3.5.4.21). Catalysed by cytosine/creatinine deaminase: codA (AB0763_10515).
  L-Glutamate 5-semialdehyde => L-Glutamate. L-Glutamate 5-semialdehyde + NAD+ + H2O <=> L-Glutamate + NADH + H+ (R00245, EC 1.2.1.88). Catalysed by RHH-type transcriptional regulator, proline utilization regulon repressor / proline dehydrogenase / delta 1-pyrroline-5-carboxylate dehydrogenase: putA.
  (S)-1-Pyrroline-5-carboxylate => L-Glutamate. (S)-1-Pyrroline-5-carboxylate + NAD+ + 2 H2O <=> L-Glutamate + NADH + H+ (R00707, EC 1.2.1.88). Catalysed by RHH-type transcriptional regulator, proline utilization regulon repressor / proline dehydrogenase / delta 1-pyrroline-5-carboxylate dehydrogenase: putA.
  L-4-Hydroxyglutamate semialdehyde => L-erythro-4-Hydroxyglutamate. L-erythro-4-Hydroxyglutamate + NADH + H+ <=> L-4-Hydroxyglutamate semialdehyde + NAD+ + H2O (R05051, EC 1.2.1.88). Catalysed by RHH-type transcriptional regulator, proline utilization regulon repressor / proline dehydrogenase / delta 1-pyrroline-5-carboxylate dehydrogenase: putA.
  L-1-Pyrroline-3-hydroxy-5-carboxylate => L-erythro-4-Hydroxyglutamate. L-1-Pyrroline-3-hydroxy-5-carboxylate + NAD+ + 2 H2O <=> L-erythro-4-Hydroxyglutamate + NADH + H+ (R04444, EC 1.2.1.88). Catalysed by RHH-type transcriptional regulator, proline utilization regulon repressor / proline dehydrogenase / delta 1-pyrroline-5-carboxylate dehydrogenase: putA.
  L-1-Pyrroline-3-hydroxy-5-carboxylate => L-erythro-4-Hydroxyglutamate. L-1-Pyrroline-3-hydroxy-5-carboxylate + NADP+ + 2 H2O <=> L-erythro-4-Hydroxyglutamate + NADPH + H+ (R04445, EC 1.2.1.88). Catalysed by RHH-type transcriptional regulator, proline utilization regulon repressor / proline dehydrogenase / delta 1-pyrroline-5-carboxylate dehydrogenase: putA.
  Carboxynorspermidine => Norspermidine. Carboxynorspermidine <=> Norspermidine + CO2 (R09082, EC 4.1.1.96). Catalysed by carboxynorspermidine decarboxylase: nspC.

Modules complete in this genome
  Proline biosynthesis, glutamate => proline (M00015)
  Proline degradation, proline => glutamate (M00970)
